A KEGG organism pathway
Organism: Paenibacillus mucilaginosus KNP414 (Prokaryotes > Bacteria > Bacilli > Paenibacillus) (part 2 of 3)
Genes are placed on KEGG's reference pathway by orthology. The organism may not use every step.

Reaction sequence 17 (genes listed for only part of it):
Step 1: Ammonia <=> L-Glutamine. ATP + L-Glutamate + Ammonia <=> ADP + Orthophosphate + L-Glutamine (R00253, EC 6.3.1.2). Catalysed by glutamine synthetase: glnA (KNP414_02913), glnA2 (KNP414_06747).
Step 2: L-Glutamine <=> Carbamoyl phosphate. 2 ATP + L-Glutamine + HCO3- + H2O <=> 2 ADP + Orthophosphate + L-Glutamate + Carbamoyl phosphate (R00575, EC 6.3.5.5). Catalysed by carbamoyl-phosphate synthase large subunit: pyrAB (KNP414_04035); carbamoyl-phosphate synthase small subunit: pyrAA (KNP414_04036).
Step 3: Carbamoyl phosphate <=> L-Citrulline. Carbamoyl phosphate + L-Ornithine <=> Orthophosphate + L-Citrulline (R01398, EC 2.1.3.3). Catalysed by ornithine carbamoyltransferase: argF (KNP414_00129).
Step 4: L-Citrulline <=> N-(L-Arginino)succinate. ATP + L-Citrulline + L-Aspartate <=> AMP + Diphosphate + N-(L-Arginino)succinate (R01954, EC 6.3.4.5). Catalysed by argininosuccinate synthase: argG (KNP414_00130).
Step 5: N-(L-Arginino)succinate <=> L-Arginine. N-(L-Arginino)succinate <=> Fumarate + L-Arginine (R01086, EC 4.3.2.1). Catalysed by argininosuccinate lyase: argH (KNP414_00131), KNP414_04952.
Step 6: L-Arginine <=> CO2 + Ammonia. Reaction R13308. No gene is listed for this step.

Reaction sequence 18 (genes listed for only part of it):
Step 1: Acetyl-CoA + Oxaloacetate <=> Citrate. Citrate + CoA <=> Acetyl-CoA + H2O + Oxaloacetate (R00351, EC 2.3.3.1, 2.3.3.5). Catalysed by citrate synthase: citZ (KNP414_01280), citA (KNP414_05968).
Step 2: Citrate <=> cis-Aconitate. Citrate <=> cis-Aconitate + H2O (R01325, EC 4.2.1.3). Catalysed by aconitate hydratase: acn (KNP414_00546).
Step 3: cis-Aconitate <=> Isocitrate. Isocitrate <=> cis-Aconitate + H2O (R01900, EC 4.2.1.3). Catalysed by aconitate hydratase: acn.
Step 4: Isocitrate <=> Glyoxylate. Reaction R00479. No gene is listed for this step.
Step 5: Acetyl-CoA + Glyoxylate => (S)-Malate. Reaction R00472 or R00473 then R10612. No gene is listed for this step.
Step 6: (S)-Malate <=> Oxaloacetate. (S)-Malate + NAD+ <=> Oxaloacetate + NADH + H+ (R00342, EC 1.1.1.37). Catalysed by malate dehydrogenase: mdh (KNP414_01283).

Reaction sequence 19:
Step 1: 3-Methyl-2-oxobutanoic acid + Acetyl-CoA <=> alpha-Isopropylmalate. alpha-Isopropylmalate + CoA <=> Acetyl-CoA + 3-Methyl-2-oxobutanoic acid + H2O (R01213, EC 2.3.3.13). Catalysed by 2-isopropylmalate synthase: KNP414_00603, leuA (KNP414_00741), KNP414_01628.
Step 2: alpha-Isopropylmalate <=> (2R,3S)-3-Isopropylmalate. alpha-Isopropylmalate <=> 2-Isopropylmaleate + H2O (R03968, EC 4.2.1.33). Catalysed by 3-isopropylmalate/(R)-2-methylmalate dehydratase large subunit: leuC (KNP414_04016). Then: (2R,3S)-3-Isopropylmalate <=> 2-Isopropylmaleate + H2O (R04001, EC 4.2.1.33). Catalysed by 3-isopropylmalate/(R)-2-methylmalate dehydratase large subunit: leuC.
Step 3: (2R,3S)-3-Isopropylmalate => 4-Methyl-2-oxopentanoate. (2R,3S)-3-Isopropylmalate + NAD+ <=> (2S)-2-Isopropyl-3-oxosuccinate + NADH + H+ (R04426, EC 1.1.1.85). Catalysed by 3-isopropylmalate dehydrogenase: leuB (KNP414_00751). Then: 4-Methyl-2-oxopentanoate + CO2 <=> (2S)-2-Isopropyl-3-oxosuccinate (R01652). Non-enzymatic.

Reaction sequence 20:
Step 1: Chorismate <=> Prephenate (R01715, EC 5.4.99.5). Catalysed by chorismate mutase: KNP414_02790; chorismate mutase: KNP414_06429; 3-deoxy-7-phosphoheptulonate synthase / chorismate mutase: aroA.
Step 2: Prephenate <=> Phenylpyruvate. Prephenate <=> Phenylpyruvate + H2O + CO2 (R01373, EC 4.2.1.51). Catalysed by prephenate dehydratase: KNP414_06426.
Step 3: Phenylpyruvate <=> L-Phenylalanine. L-Phenylalanine + 2-Oxoglutarate <=> Phenylpyruvate + L-Glutamate (R00694, EC 2.6.1.9). Catalysed by histidinol-phosphate aminotransferase: hisC, KNP414_07373.

Reaction sequence 21 (genes listed for only part of it):
Step 1: D-Glucose 1-phosphate <=> ADP-glucose. ATP + D-Glucose 1-phosphate <=> Diphosphate + ADP-glucose (R00948, EC 2.7.7.27). Catalysed by glucose-1-phosphate adenylyltransferase: glgC (KNP414_02860), KNP414_02861, KNP414_07288.
Step 2: ADP-glucose <=> Amylose. ADP-glucose + Amylose <=> ADP + Amylose (R02421, EC 2.4.1.21). Catalysed by starch synthase: glgA (KNP414_02862).
Step 3: Amylose <=> Starch (R02110, EC 2.4.1.18). Catalysed by 1,4-alpha-glucan branching enzyme: glgB (KNP414_02859); 1,4-alpha-glucan branching enzyme: KNP414_00757.
Step 4: Starch <=> Maltodextrin. Reaction R11261. No gene is listed for this step.
Step 5: Maltodextrin <=> 1-alpha-D-[(1->4)-alpha-D-Glucosyl](n-1)-alpha-D-glucopyranoside. Reaction R01824. No gene is listed for this step.
Step 6: 1-alpha-D-[(1->4)-alpha-D-Glucosyl](n-1)-alpha-D-glucopyranoside <=> alpha,alpha-Trehalose. Reaction R11256. No gene is listed for this step.

Further reactions:
  trans,trans-Farnesyl diphosphate <=> Presqualene diphosphate. 2 trans,trans-Farnesyl diphosphate <=> Diphosphate + Presqualene diphosphate (R00702, EC 2.5.1.21, 2.5.1.96). Catalysed by farnesyl-diphosphate farnesyltransferase: KNP414_05298; 4,4'-diapophytoene synthase: KNP414_02935.
  Presqualene diphosphate <=> Squalene. Presqualene diphosphate + NADPH + H+ <=> Diphosphate + Squalene + NADP+ (R02872, EC 2.5.1.21). Catalysed by farnesyl-diphosphate farnesyltransferase: KNP414_05298.
  3-Oxo-OPC8-CoA <=> OPC6-CoA. OPC6-CoA + Acetyl-CoA <=> CoA + 3-Oxo-OPC8-CoA (R07891, EC 2.3.1.16). Catalysed by acetyl-CoA acyltransferase: fadA (KNP414_06056).
  3-Oxo-OPC6-CoA <=> OPC4-CoA. OPC4-CoA + Acetyl-CoA <=> CoA + 3-Oxo-OPC6-CoA (R07895, EC 2.3.1.16). Catalysed by acetyl-CoA acyltransferase: fadA.
  3-Oxo-OPC4-CoA <=> (+)-7-Isojasmonic acid CoA. (+)-7-Isojasmonic acid CoA + Acetyl-CoA <=> CoA + 3-Oxo-OPC4-CoA (R07899, EC 2.3.1.16). Catalysed by acetyl-CoA acyltransferase: fadA.
  Acetyl-CoA <=> Acetoacetyl-CoA. 2 Acetyl-CoA <=> CoA + Acetoacetyl-CoA (R00238, EC 2.3.1.16, 2.3.1.9). Catalysed by acetyl-CoA C-acetyltransferase: atoB (KNP414_02583); acetyl-CoA acyltransferase: fadA.
  trans-Anhydromevalonate 5-phosphate <=> Isopentenyl phosphate. trans-Anhydromevalonate 5-phosphate <=> Isopentenyl phosphate + CO2 (R12895, EC 4.1.1.126). Catalysed by flavin prenyltransferase: KNP414_02783.
  2-Phosphoglycolate <=> Glycolate. 2-Phosphoglycolate + H2O <=> Glycolate + Orthophosphate (R01334, EC 3.1.3.18). Catalysed by phosphoglycolate phosphatase: KNP414_00166, KNP414_01251, KNP414_02654, KNP414_04466, KNP414_07713.
  Glycolate + Oxygen <=> Glyoxylate + Hydrogen peroxide (R00475, EC 1.1.3.15). Catalysed by glycolate dehydrogenase FAD-linked subunit: glcD (KNP414_04533); glycolate dehydrogenase iron-sulfur subunit: KNP414_04532.
  Hydrogen peroxide <=> Oxygen. 2 Hydrogen peroxide <=> Oxygen + 2 H2O (R00009, EC 1.11.1.6). Catalysed by catalase: katX (KNP414_06513), katA (KNP414_07226), katX2 (KNP414_07888).
  Glyoxylate + L-Glutamate <=> 2-Oxoglutarate + Glycine. Glycine + 2-Oxoglutarate <=> Glyoxylate + L-Glutamate (R00372, EC 2.6.1.-). Catalysed by 2-aminoadipate transaminase: KNP414_00747.
  Glycine <=> L-Serine. 5,10-Methylenetetrahydrofolate + Glycine + H2O <=> Tetrahydrofolate + L-Serine (R00945, EC 2.1.2.1). Catalysed by glycine hydroxymethyltransferase: glyA (KNP414_00043).
  Hydroxypyruvate <=> D-Glycerate. D-Glycerate + NAD+ <=> Hydroxypyruvate + NADH + H+ (R01388, EC 1.1.1.29, 1.1.1.81). Catalysed by glycerate dehydrogenase: KNP414_00592, KNP414_01817; glyoxylate/hydroxypyruvate/2-ketogluconate reductase: KNP414_03014.
  Hydroxypyruvate <=> D-Glycerate. D-Glycerate + NADP+ <=> Hydroxypyruvate + NADPH + H+ (R01392, EC 1.1.1.79, 1.1.1.81). Catalysed by glyoxylate/hydroxypyruvate/2-ketogluconate reductase: KNP414_03014.
  Glycine <=> Ammonia. Glycine + Tetrahydrofolate + NAD+ <=> 5,10-Methylenetetrahydrofolate + Ammonia + CO2 + NADH + H+ (R01221, EC 1.4.1.27). Catalysed by glycine cleavage system P protein (glycine dehydrogenase) subunit 1: gcvPA (KNP414_07402); glycine cleavage system P protein (glycine dehydrogenase) subunit 2: gcvPB (KNP414_07403); dihydrolipoyl dehydrogenase: bfmBC (KNP414_02693), pdhD (KNP414_06346); glycine cleavage system T protein (aminomethyltransferase): gcvT (KNP414_07401); glycine cleavage system H protein: gcvH (KNP414_00753), gcvH2 (KNP414_07400).
  Demethylmenaquinol <=> Menaquinol. Demethylmenaquinol + S-Adenosyl-L-methionine <=> Menaquinol + S-Adenosyl-L-homocysteine (R09736, EC 2.1.1.163). Catalysed by demethylmenaquinone methyltransferase / 2-methoxy-6-polyprenyl-1,4-benzoquinol methylase: ubiE (KNP414_02781).
  4-Hydroxybenzoate + all-trans-Polyprenyl diphosphate <=> 4-Hydroxy-3-polyprenylbenzoate. all-trans-Polyprenyl diphosphate + 4-Hydroxybenzoate <=> 4-Hydroxy-3-polyprenylbenzoate + Diphosphate (R05000, EC 2.5.1.39). Catalysed by 4-hydroxybenzoate polyprenyltransferase: KNP414_02782.
  4-Hydroxy-3-polyprenylbenzoate <=> 2-Polyprenylphenol. 2-Polyprenylphenol + CO2 <=> 4-Hydroxy-3-polyprenylbenzoate (R04985, EC 4.1.1.98). Catalysed by 4-hydroxy-3-polyprenylbenzoate decarboxylase: KNP414_05091; flavin prenyltransferase: KNP414_02783.
  2-Methoxy-6-all-trans-polyprenyl-1,4-benzoquinol <=> 5-Methoxy-2-methyl-3-(all-trans-polyprenyl)benzene-1,4-diol. S-Adenosyl-L-methionine + 2-Methoxy-6-all-trans-polyprenyl-1,4-benzoquinol <=> S-Adenosyl-L-homocysteine + 5-Methoxy-2-methyl-3-(all-trans-polyprenyl)benzene-1,4-diol (R09737, EC 2.1.1.201). Catalysed by demethylmenaquinone methyltransferase / 2-methoxy-6-polyprenyl-1,4-benzoquinol methylase: ubiE.
  D-Fructose 6-phosphate <=> D-Mannose 6-phosphate. D-Mannose 6-phosphate <=> D-Fructose 6-phosphate (R00772, EC 5.3.1.8). Catalysed by mannose-6-phosphate isomerase: KNP414_00719.
  D-Mannose 6-phosphate <=> D-Mannose 1-phosphate (R01818, EC 5.4.2.8). Catalysed by mannose-1-phosphate guanylyltransferase / phosphomannomutase: KNP414_00756.
  D-Mannose 1-phosphate <=> GDP-mannose. GTP + D-Mannose 1-phosphate <=> Diphosphate + GDP-mannose (R00885, EC 2.7.7.13). Catalysed by mannose-1-phosphate guanylyltransferase: KNP414_03314, KNP414_06724; mannose-1-phosphate guanylyltransferase / phosphomannomutase: KNP414_00756.
  Anthraniloyl-CoA <=> 2-Methylquinolin-4-ol. Anthraniloyl-CoA + 2 Malonyl-CoA <=> 2-Methylquinolin-4-ol + 3 CO2 + 3 CoA (R12049, EC 2.3.1.-). Catalysed by acyl carrier protein: acpP (KNP414_05858).
  Indoleglycerol phosphate <=> Indole. Indoleglycerol phosphate <=> Indole + D-Glyceraldehyde 3-phosphate (R02340, EC 4.2.1.20). Catalysed by tryptophan synthase alpha chain: KNP414_02797; tryptophan synthase beta chain: trpB.
  L-Methionine <=> S-Adenosyl-L-methionine. Orthophosphate + Diphosphate + S-Adenosyl-L-methionine <=> ATP + L-Methionine + H2O (R00177, EC 2.5.1.6). Catalysed by S-adenosylmethionine synthetase: metK (KNP414_00091).
  O-Phospho-L-serine <=> N-[(2S)-2-Amino-2-carboxyethyl]-L-glutamate. O-Phospho-L-serine + L-Glutamate <=> N-[(2S)-2-Amino-2-carboxyethyl]-L-glutamate + Orthophosphate (R11705, EC 2.5.1.140). Catalysed by N-(2-amino-2-carboxyethyl)-L-glutamate synthase: KNP414_05068.
  Fe-coproporphyrin III <=> Heme. Fe-coproporphyrin III + 2 S-Adenosyl-L-methionine <=> Heme + 2 CO2 + 2 5'-Deoxyadenosine + 2 L-Methionine (R12002, EC 1.3.98.6). Catalysed by AdoMet-dependent heme synthase: KNP414_05143.
  Fe-coproporphyrin III <=> Heme. Fe-coproporphyrin III + 2 Hydrogen peroxide <=> Heme + 2 CO2 + 4 H2O (R11522, EC 1.3.98.5). Catalysed by hydrogen peroxide-dependent heme synthase: KNP414_03744.
  L-Arogenate <=> L-Phenylalanine. L-Arogenate <=> L-Phenylalanine + H2O + CO2 (R00691, EC 4.2.1.51). Catalysed by prephenate dehydratase: KNP414_06426.
  Cadaverine => N-Hydroxycadaverine. Cadaverine + FADH2 + Oxygen <=> N-Hydroxycadaverine + FAD + H2O (R13598, EC 1.14.13.-). Catalysed by putrescine/cadaverine/1,3-diaminopropane N-hydroxylase: KNP414_07057.
  Presqualene diphosphate <=> 4,4'-Diapophytoene. Presqualene diphosphate <=> 4,4'-Diapophytoene + Diphosphate (R09793, EC 2.5.1.96). Catalysed by 4,4'-diapophytoene synthase: KNP414_02935.
  4,4'-Diapophytoene <=> 4,4'-Diaponeurosporene. 4,4'-Diapophytoene + 3 FAD <=> 4,4'-Diaponeurosporene + 3 FADH2 (R07653, EC 1.3.8.2). Catalysed by 4,4'-diapophytoene desaturase: KNP414_02936.
  trans,trans-Farnesyl diphosphate <=> di-trans,poly-cis-Undecaprenyl diphosphate. trans,trans-Farnesyl diphosphate + 8 Isopentenyl diphosphate <=> di-trans,poly-cis-Undecaprenyl diphosphate + 8 Diphosphate (R06447, EC 2.5.1.31). Catalysed by undecaprenyl diphosphate synthase: uppS (KNP414_05782).
  trans,trans-Farnesyl diphosphate <=> all-trans-Heptaprenyl diphosphate. trans,trans-Farnesyl diphosphate + 4 Isopentenyl diphosphate <=> all-trans-Heptaprenyl diphosphate + 4 Diphosphate (R09247, EC 2.5.1.30). Catalysed by heptaprenyl diphosphate synthase component 1: KNP414_02780; heptaprenyl diphosphate synthase component 2: KNP414_02784.
  Acyl-carrier protein + Malonyl-CoA <=> Malonyl-[acyl-carrier protein]. Malonyl-CoA + Acyl-carrier protein <=> CoA + Malonyl-[acyl-carrier protein] (R01626, EC 2.3.1.39). Catalysed by [acyl-carrier-protein] S-malonyltransferase: fabD (KNP414_05860).
  Acetyl-CoA <=> Malonyl-CoA. ATP + Acetyl-CoA + HCO3- <=> ADP + Orthophosphate + Malonyl-CoA (R00742, EC 6.4.1.2). Catalysed by acetyl-CoA carboxylase, biotin carboxylase subunit: accC1 (KNP414_02672); acetyl-CoA carboxylase carboxyl transferase subunit alpha: accA (KNP414_01276); acetyl-CoA carboxylase carboxyl transferase subunit beta: accD (KNP414_01275); acetyl-CoA carboxylase biotin carboxyl carrier protein: KNP414_02671.
  Acetaldehyde <=> Acetate. Acetaldehyde + NAD+ + H2O <=> Acetate + NADH + H+ (R00710, EC 1.2.1.3). Catalysed by aldehyde dehydrogenase (NAD+): aldHT (KNP414_02098), dhaS (KNP414_02599), ywdH (KNP414_03414).
  Acetate <=> Acetyl-CoA. ATP + Acetate + CoA <=> AMP + Diphosphate + Acetyl-CoA (R00235, EC 6.2.1.1). Catalysed by acetyl-CoA synthetase: acsA (KNP414_03909).
  Propanoyl-CoA + Acetyl-CoA <=> 2-Methylacetoacetyl-CoA. Propanoyl-CoA + Acetyl-CoA <=> CoA + 2-Methylacetoacetyl-CoA (R00927, EC 2.3.1.16). Catalysed by acetyl-CoA acyltransferase: fadA.
  cis-beta-D-Glucosyl-2-hydroxycinnamate <=> cis-2-Hydroxycinnamate. cis-beta-D-Glucosyl-2-hydroxycinnamate + H2O <=> cis-2-Hydroxycinnamate + D-Glucose (R04998, EC 3.2.1.21). Catalysed by beta-glucosidase: bglB (KNP414_01382), KNP414_01385, KNP414_01844, gluA (KNP414_03467), KNP414_04223, KNP414_05526; beta-glucosidase: bglA (KNP414_03345), KNP414_03656, KNP414_03863.
  Malonyl-CoA <=> Dodecanoyl-[acyl-carrier protein]. Malonyl-CoA + Acetyl-CoA <=> Dodecanoyl-[acyl-carrier protein] (R11671). Catalysed by 3-oxoacyl-[acyl-carrier protein] reductase: KNP414_01089, KNP414_01358, KNP414_01928, KNP414_03407, KNP414_03731, KNP414_04480, KNP414_04654, KNP414_04772, KNP414_05301, KNP414_05748, fabG (KNP414_05859), KNP414_06264, KNP414_06812; enoyl-[acyl-carrier protein] reductase I: fabI (KNP414_00551); [acyl-carrier-protein] S-malonyltransferase: fabD.
  Oxaloacetate <=> Phosphoenolpyruvate. ATP + Oxaloacetate <=> ADP + Phosphoenolpyruvate + CO2 (R00341, EC 4.1.1.49). Catalysed by phosphoenolpyruvate carboxykinase (ATP): pckA1 (KNP414_02444).
  Glycerone phosphate <=> sn-Glycerol 1-phosphate. sn-Glycerol 1-phosphate + NAD+ <=> Glycerone phosphate + NADH + H+ (R05679, EC 1.1.1.261). Catalysed by glycerol-1-phosphate dehydrogenase [NAD(P)+]: KNP414_06688.
  sn-Glycerol 1-phosphate <=> Heptaprenylglyceryl phosphate. sn-Glycerol 1-phosphate + all-trans-Heptaprenyl diphosphate <=> Heptaprenylglyceryl phosphate + Diphosphate (R12699, EC 2.5.1.-). Catalysed by heptaprenylglyceryl phosphate synthase: pcrB (KNP414_00173).
  Heptaprenylglycerol <=> Diacetylheptaprenylglycerol. Heptaprenylglycerol + 2 Acetyl-CoA <=> Diacetylheptaprenylglycerol + 2 CoA (R12701, EC 2.3.1.-). Catalysed by heptaprenylglycerol acetyltransferase: yvoF (KNP414_00191).
  Glycerone phosphate <=> sn-Glycerol 1-phosphate. sn-Glycerol 1-phosphate + NADP+ <=> Glycerone phosphate + NADPH + H+ (R05680, EC 1.1.1.261). Catalysed by glycerol-1-phosphate dehydrogenase [NAD(P)+]: KNP414_06688.
  Pyruvate <=> Phosphoenolpyruvate. ATP + Pyruvate <=> ADP + Phosphoenolpyruvate (R00200, EC 2.7.1.40). Catalysed by pyruvate kinase: pyk (KNP414_00474), pyk2 (KNP414_01277).
  Pyruvate <=> Acetyl-CoA. Pyruvate + CoA + NAD+ <=> Acetyl-CoA + CO2 + NADH + H+ (R00209, EC 1.2.1.104). Catalysed by pyruvate dehydrogenase E1 component subunit alpha: pdhA (KNP414_06349); pyruvate dehydrogenase E1 component subunit beta: pdhB (KNP414_06348); dihydrolipoyl dehydrogenase: bfmBC, pdhD; pyruvate dehydrogenase E2 component (dihydrolipoyllysine-residue acetyltransferase): KNP414_06347.
  Pyruvate <=> Acetyl-CoA. 2 Reduced ferredoxin + Acetyl-CoA + CO2 + 2 H+ <=> 2 Oxidized ferredoxin + Pyruvate + CoA (R01196, EC 1.2.7.1, 1.2.7.11). Catalysed by pyruvate ferredoxin oxidoreductase alpha subunit: KNP414_03247; pyruvate ferredoxin oxidoreductase gamma subunit: KNP414_03246; 2-oxoglutarate/2-oxoacid ferredoxin oxidoreductase subunit alpha: KNP414_05731; 2-oxoglutarate/2-oxoacid ferredoxin oxidoreductase subunit beta: KNP414_05730.
  4-Coumarate <=> 4-Hydroxystyrene. 4-Coumarate <=> 4-Hydroxystyrene + CO2 (R02952, EC 4.1.1.102). Catalysed by flavin prenyltransferase: KNP414_02783.
  L-Tyrosine <=> 3-(4-Hydroxyphenyl)pyruvate. L-Tyrosine + 2-Oxoglutarate <=> 3-(4-Hydroxyphenyl)pyruvate + L-Glutamate (R00734, EC 2.6.1.9). Catalysed by histidinol-phosphate aminotransferase: hisC, KNP414_07373.
  Dimethylallyl diphosphate <=> tRNA containing 6-isopentenyladenosine. Dimethylallyl diphosphate + tRNA adenine <=> Diphosphate + tRNA containing 6-isopentenyladenosine (R01122, EC 2.5.1.75). Catalysed by tRNA dimethylallyltransferase: miaA (KNP414_02898).
  Dimethylallyl diphosphate <=> 1-Hydroxy-2-methyl-2-butenyl 4-diphosphate. Dimethylallyl diphosphate + 2 Oxidized ferredoxin + H2O <=> 1-Hydroxy-2-methyl-2-butenyl 4-diphosphate + 2 Reduced ferredoxin + 2 H+ (R08210, EC 1.17.7.4). Catalysed by 4-hydroxy-3-methylbut-2-en-1-yl diphosphate reductase: ispH.
  3-[(1-Carboxyvinyl)oxy]benzoate <=> 6-Amino-6-deoxyfutalosine. S-Adenosyl-L-methionine + 3-[(1-Carboxyvinyl)oxy]benzoate + H2O <=> 6-Amino-6-deoxyfutalosine + L-Methionine + HCO3- (R10667, EC 2.5.1.120). Catalysed by aminodeoxyfutalosine synthase: KNP414_03735.
  Dehypoxanthine futalosine <=> Cyclic dehypoxanthine futalosine. Dehypoxanthine futalosine + S-Adenosyl-L-methionine <=> Cyclic dehypoxanthine futalosine + 5'-Deoxyadenosine + L-Methionine (R08588, EC 1.21.98.1). Catalysed by cyclic dehypoxanthinyl futalosine synthase: KNP414_06765.
  Cyclic dehypoxanthine futalosine <=> 1,4-Dihydroxy-6-naphthoate. Cyclic dehypoxanthine futalosine <=> 1,4-Dihydroxy-6-naphthoate + Glycerone (R08589, EC 4.1.99.29). Catalysed by 5,8-dihydroxy-2-naphthoate synthase: KNP414_07866.
  Menaquinone <=> Menaquinol. Menaquinone + H+ + NADH <=> Menaquinol + NAD+ (R02964, EC 1.6.5.2). Catalysed by NAD(P)H dehydrogenase (quinone): KNP414_02105, KNP414_04375, KNP414_04849; NAD(P)H dehydrogenase (quinone): KNP414_03231; NAD(P)H dehydrogenase (quinone): KNP414_03276, KNP414_03365.
  Futalosine <=> Dehypoxanthine futalosine. Futalosine + H2O <=> Dehypoxanthine futalosine + Hypoxanthine (R08587, EC 3.2.2.26). Catalysed by futalosine hydrolase: KNP414_07865.
  Phylloquinol <=> Phylloquinone. Phylloquinone + NADH + H+ <=> Phylloquinol + NAD+ (R03816, EC 1.6.5.2). Catalysed by NAD(P)H dehydrogenase (quinone): KNP414_02105, KNP414_04375, KNP414_04849; NAD(P)H dehydrogenase (quinone): KNP414_03231; NAD(P)H dehydrogenase (quinone): KNP414_03276, KNP414_03365.
  L-Valine <=> 3-Methyl-2-oxobutanoic acid. L-Valine + H2O + NAD+ <=> 3-Methyl-2-oxobutanoic acid + Ammonia + NADH + H+ (R01434, EC 1.4.1.9). Catalysed by leucine dehydrogenase: KNP414_05663.
  L-Isoleucine <=> (S)-3-Methyl-2-oxopentanoic acid. L-Isoleucine + NAD+ + H2O <=> (S)-3-Methyl-2-oxopentanoic acid + Ammonia + NADH + H+ (R02196, EC 1.4.1.9). Catalysed by leucine dehydrogenase: KNP414_05663.
  2-Oxoglutarate <=> Succinyl-CoA. 2 Reduced ferredoxin + Succinyl-CoA + CO2 + 2 H+ <=> 2 Oxidized ferredoxin + 2-Oxoglutarate + CoA (R01197, EC 1.2.7.11, 1.2.7.3). Catalysed by 2-oxoglutarate/2-oxoacid ferredoxin oxidoreductase subunit alpha: KNP414_05731; 2-oxoglutarate/2-oxoacid ferredoxin oxidoreductase subunit beta: KNP414_05730.
  2-Oxoglutarate <=> Succinyl-CoA. 2-Oxoglutarate + CoA + NAD+ <=> Succinyl-CoA + CO2 + NADH + H+ (R08549, EC 1.2.1.105). Catalysed by dihydrolipoyl dehydrogenase: bfmBC, pdhD.
  L-Glutamate <=> 2-Oxoglutarate. 2 L-Glutamate + NADP+ <=> L-Glutamine + 2-Oxoglutarate + NADPH + H+ (R00114, EC 1.4.1.13). Catalysed by glutamate synthase (NADPH) large chain: KNP414_00582, gltB2 (KNP414_07369); glutamate synthase (NADPH) small chain: gltB (KNP414_07368).
  L-Glutamate <=> L-Glutamyl 5-phosphate. ATP + L-Glutamate <=> ADP + L-Glutamyl 5-phosphate (R00239, EC 2.7.2.11). Catalysed by glutamate 5-kinase: KNP414_04021.
  L-Glutamate <=> N-Acetyl-L-glutamate. Acetyl-CoA + L-Glutamate <=> CoA + N-Acetyl-L-glutamate (R00259, EC 2.3.1.1). Catalysed by amino-acid N-acetyltransferase: KNP414_04153; glutamate N-acetyltransferase / amino-acid N-acetyltransferase: argJ (KNP414_00126); N-acetylglutamate synthase: KNP414_00298.
  N-Acetyl-L-glutamate <=> N-Acetyl-L-glutamate 5-phosphate. ATP + N-Acetyl-L-glutamate <=> ADP + N-Acetyl-L-glutamate 5-phosphate (R02649, EC 2.7.2.8). Catalysed by acetylglutamate kinase: KNP414_00127, KNP414_04935.
  L-Glutamate + L-Aspartate 4-semialdehyde <=> 2-Oxoglutarate + L-2,4-Diaminobutanoate (R06977, EC 2.6.1.76). Catalysed by diaminobutyrate-2-oxoglutarate transaminase: KNP414_05130, rhbA (KNP414_07060).
  Links L-2,4-Diaminobutanoate and 1,3-Diaminopropane. L-2,4-Diaminobutanoate <=> 1,3-Diaminopropane + CO2 (R07650, EC 4.1.1.86). Catalysed by L-2,4-diaminobutyrate decarboxylase: KNP414_07059.
  Uroporphyrinogen I <=> Coproporphyrinogen I. Uroporphyrinogen I <=> Coproporphyrinogen I + 4 CO2 (R04972, EC 4.1.1.37). Catalysed by uroporphyrinogen decarboxylase: hemE.
  Coproporphyrinogen III <=> Coproporphyrin III. Coproporphyrinogen III + 3 Oxygen <=> Coproporphyrin III + 3 Hydrogen peroxide (R04178, EC 1.3.3.15). Catalysed by protoporphyrinogen/coproporphyrinogen III oxidase: KNP414_05149, KNP414_05232.
  Heme <=> Heme O. Heme + H2O + trans,trans-Farnesyl diphosphate <=> Heme O + Diphosphate (R07411, EC 2.5.1.141). Catalysed by heme o synthase: ctaB (KNP414_02094), KNP414_03700.
  Heme O <=> Heme A. Heme O + H2O + 2 Acceptor <=> Heme A + 2 Reduced acceptor (R07412, EC 1.17.99.9). Catalysed by heme a synthase: KNP414_03728.
  Heme <=> 5-Oxo-delta-bilirubin. Heme + 5 Reduced acceptor + 4 Oxygen <=> 5-Oxo-delta-bilirubin + Fe2+ + Formaldehyde + 5 Acceptor + 4 H2O (R10468, EC 1.14.99.48). Catalysed by heme oxygenase (staphylobilin-producing): KNP414_04593, KNP414_07671.
  3-Phospho-D-glycerate <=> 3-Phospho-D-glyceroyl phosphate. ATP + 3-Phospho-D-glycerate <=> ADP + 3-Phospho-D-glyceroyl phosphate (R01512, EC 2.7.2.3). Catalysed by phosphoglycerate kinase: pgk (KNP414_00218).
  3-Phospho-D-glycerate <=> 3-Phosphonooxypyruvate. 3-Phospho-D-glycerate + NAD+ <=> 3-Phosphonooxypyruvate + NADH + H+ (R01513, EC 1.1.1.95). Catalysed by D-3-phosphoglycerate dehydrogenase / 2-oxoglutarate reductase: KNP414_02744.
  L-Serine <=> Pyruvate. L-Serine <=> Pyruvate + Ammonia (R00220, EC 4.3.1.17, 4.3.1.19). Catalysed by L-serine dehydratase: KNP414_05049, KNP414_05050; threonine dehydratase: ilvA (KNP414_06600).
  L-Serine <=> O-Phospho-L-serine. O-Phospho-L-serine + H2O <=> L-Serine + Orthophosphate (R00582, EC 3.1.3.3). Catalysed by phosphoserine phosphatase: ysaA (KNP414_02919).
  O-Phospho-L-serine <=> 3-Phosphonooxypyruvate. O-Phospho-L-serine + 2-Oxoglutarate <=> 3-Phosphonooxypyruvate + L-Glutamate (R04173, EC 2.6.1.52). Catalysed by phosphoserine aminotransferase: serC (KNP414_06705).
  L-Cystathionine <=> L-Homocysteine. L-Cystathionine + H2O <=> L-Homocysteine + Ammonia + Pyruvate (R01286, EC 4.4.1.13). Catalysed by cysteine-S-conjugate beta-lyase: KNP414_06190.
  L-Homocysteine <=> L-Methionine. 5-Methyltetrahydrofolate + L-Homocysteine <=> Tetrahydrofolate + L-Methionine (R00946, EC 2.1.1.13). Catalysed by 5-methyltetrahydrofolate--homocysteine methyltransferase: KNP414_02921; methionine synthase / methylenetetrahydrofolate reductase (NADH): KNP414_05916.
  2-(2'-Methylthio)ethylmalic acid <=> 3-(2'-Methylthio)ethylmalic acid (R08620, EC 4.2.1.170). Catalysed by 3-isopropylmalate/(R)-2-methylmalate dehydratase large subunit: leuC.
  2-Oxo-5-methylthiopentanoic acid <=> Homomethionine. 2-Oxo-5-methylthiopentanoic acid + L-Amino acid <=> Homomethionine + 2-Oxo acid (R08622, EC 2.6.1.-). Catalysed by branched-chain amino acid aminotransferase: ilvK.
  L-Homocysteine <=> L-Methionine. 5-Methyltetrahydropteroyltri-L-glutamate + L-Homocysteine <=> Tetrahydropteroyltri-L-glutamate + L-Methionine (R04405, EC 2.1.1.14). Catalysed by 5-methyltetrahydropteroyltriglutamate--homocysteine methyltransferase: KNP414_04334, metE (KNP414_04838).
  D-Glycerate <=> 2-Phospho-D-glycerate. D-Glycerate + ATP <=> 2-Phospho-D-glycerate + ADP (R08572, EC 2.7.1.165). Catalysed by glycerate 2-kinase: KNP414_01818, KNP414_04894.
  2-Phospho-D-glycerate <=> Phosphoenolpyruvate. 2-Phospho-D-glycerate <=> Phosphoenolpyruvate + H2O (R00658, EC 4.2.1.11). Catalysed by enolase 1/2/3: eno (KNP414_00221).
  2-Phospho-D-glycerate <=> 3-Phospho-D-glycerate (R01518, EC 5.4.2.11, 5.4.2.12). Catalysed by 2,3-bisphosphoglycerate-dependent phosphoglycerate mutase: KNP414_00353, KNP414_03168; 2,3-bisphosphoglycerate-independent phosphoglycerate mutase: gpmI (KNP414_00220); 2,3-bisphosphoglycerate-dependent phosphoglycerate mutase: KNP414_02803, KNP414_06143.
  Ammonia <=> L-Glutamine. L-Glutamine + H2O <=> L-Glutamate + Ammonia (R00256, EC 3.5.1.2, 6.3.5.5). Catalysed by glutaminase: glsA (KNP414_06579); carbamoyl-phosphate synthase large subunit: pyrAB; carbamoyl-phosphate synthase small subunit: pyrAA; phosphoribosylformylglycinamidine synthase subunit PurQ / glutaminase: purQ (KNP414_07324).
  L-Proline <=> (S)-1-Pyrroline-5-carboxylate. L-Proline + NAD+ <=> (S)-1-Pyrroline-5-carboxylate + NADH + H+ (R01248, EC 1.5.1.2). Catalysed by pyrroline-5-carboxylate reductase: KNP414_04025.
  L-Proline <=> (S)-1-Pyrroline-5-carboxylate. L-Proline + NADP+ <=> (S)-1-Pyrroline-5-carboxylate + NADPH + H+ (R01251, EC 1.5.1.2). Catalysed by pyrroline-5-carboxylate reductase: KNP414_04025.
  L-Proline <=> (S)-1-Pyrroline-5-carboxylate. L-Proline + Quinone <=> (S)-1-Pyrroline-5-carboxylate + Hydroquinone (R01253, EC 1.5.5.2). Catalysed by proline dehydrogenase: fadM (KNP414_07774).
  ATP + Glycerol <=> ADP + sn-Glycerol 3-phosphate (R00847, EC 2.7.1.30). Catalysed by glycerol kinase: KNP414_04777, glpK (KNP414_07838).
  Links D-Glyceraldehyde and D-Glycerate. D-Glyceraldehyde + NAD+ + H2O <=> D-Glycerate + NADH + H+ (R01752, EC 1.2.1.3). Catalysed by aldehyde dehydrogenase (NAD+): aldHT, dhaS, ywdH.
  Links Triacylglycerol and 1,2-Diacyl-sn-glycerol. Triacylglycerol + H2O <=> 1,2-Diacyl-sn-glycerol + Fatty acid (R02250, EC 3.1.1.3). Catalysed by triacylglycerol lipase: estA (KNP414_04597).
  CDP-diacylglycerol <=> Phosphatidylserine. CDP-diacylglycerol + L-Serine <=> CMP + Phosphatidylserine (R01800, EC 2.7.8.8). Catalysed by CDP-diacylglycerol---serine O-phosphatidyltransferase: KNP414_07550.
  Phosphatidylserine <=> Phosphatidylethanolamine. Phosphatidylserine <=> Phosphatidylethanolamine + CO2 (R02055, EC 4.1.1.65). Catalysed by phosphatidylserine decarboxylase: KNP414_06570.
  Phosphatidate <=> CDP-diacylglycerol. CTP + Phosphatidate <=> Diphosphate + CDP-diacylglycerol (R01799, EC 2.7.7.41). Catalysed by phosphatidate cytidylyltransferase: KNP414_05781.
  Phosphatidate <=> 1-Acyl-sn-glycerol 3-phosphate. Phosphatidate + CoA <=> 1-Acyl-sn-glycerol 3-phosphate + Acyl-CoA (R02241, EC 2.3.1.51). Catalysed by 1-acyl-sn-glycerol-3-phosphate acyltransferase: KNP414_02760, KNP414_04201.
  1,2-Diacyl-sn-glycerol <=> Phosphatidate. ATP + 1,2-Diacyl-sn-glycerol <=> ADP + Phosphatidate (R02240, EC 2.7.1.107). Catalysed by diacylglycerol kinase (ATP): KNP414_07252.

The pathway described above: Biosynthesis of secondary metabolites - Paenibacillus mucilaginosus KNP414
KEGG pathway pms01110
